One subsystem of SRR9274826.asm1 (Gibbons-Lab/2021_microbiome_course_data), a genome-scale metabolic model of an organism or community that the file does not name: 4 reactions and 2 genes.
The model file names no subsystems; reactions are grouped by the subsystem or pathway that their identifiers have in BiGG, VMH, KEGG or MetaCyc, so a group may be only a fragment of its pathway.

reaction | equation | compartment | EC | gene rule | PMID
Alpha-glucuronidase, de-branching xylan | H2O + Xylan (4 backbone units, 1 glcur side chain) <=> D-Glucuronate + Xylotetraose | cytosol | - | - | -
Exo-xylosidase | 3 H2O + Xylotetraose <=> 4 D-Xylose | cytosol | - | k141_45_30 or k141_45_52 | -
Exo-xylosidase | 2 H2O + Xylotriose <=> 3 D-Xylose | cytosol | - | k141_45_30 or k141_45_52 | -
Exo-xylosidase | H2O + Xylobiose <=> 2 D-Xylose | cytosol | - | k141_45_30 or k141_45_52 | -

Subsystem: Xylan Metabolism